Inositol phosphate metabolism in Porphyromonadaceae nov ERR2221365
Subsystem of AGORA2 Porphyromonadaceae nov ERR2221365, a genome-scale metabolic model of Porphyromonadaceae nov ERR2221365, version 2.01. It holds 4 reactions and 2 genes.
Reactions are grouped by the subsystem they have in other AGORA2 strains.

reaction | equation | compartment | EC | gene rule | PMID
Myo-inositol-1-phosphate isomerase | 1D-myo-inositol 1-phosphate(2-) <=> D-Glucose 6-phosphate | cytoplasm | 5.5.1.4 | ERR2221365.contigs.RAST.CDS.1296 | -
Myo-Inositol 1-Phosphatase | H2O + 1D-myo-inositol 1-phosphate(2-) => myo-inositol + phosphate | cytoplasm | 3.1.3.25 | ERR2221365.contigs.RAST.CDS.2191 | -
Myo-Inositol 3-Phosphatase | H2O + 1D-myo-inositol 3-phosphate(2-) => myo-inositol + phosphate | cytoplasm | 3.1.3.25 | ERR2221365.contigs.RAST.CDS.2191 | -
Myo-Inositol 4-Phosphatase | H2O + 1D-myo-inositol 4-phosphate(2-) => myo-inositol + phosphate | cytoplasm | 3.1.3.25 | ERR2221365.contigs.RAST.CDS.2191 | -

Genes: ERR2221365.contigs.RAST.CDS.1296, ERR2221365.contigs.RAST.CDS.2191